Cardiolipin Biosynthesis CL(i-12:0/a-17:0/i-24:0/a-17:0)[rac] (SMP0367873)

Organism: Homo sapiens
Category: Metabolite Pathway / Metabolic

Summary:
Cardiolipin (CL) is an important component of the inner mitochondrial membrane where it constitutes about 20% of the total lipid composition. It is essential for the optimal function of numerous enzymes that are involved in mitochondrial energy metabolism (Wikipedia). Cardiolipin biosynthesis occurs mainly in the mitochondria, but there also exists an alternative synthesis route for CDP-diacylglycerol that takes place in the endoplasmic reticulum. This second route may supplement this pathway. All membrane-localized enzymes are coloured dark green in the image. First, dihydroxyacetone phosphate (or glycerone phosphate) from glycolysis is used by the cytosolic enzyme glycerol-3-phosphate dehydrogenase [NAD(+)] to synthesize sn-glycerol 3-phosphate. Second, the mitochondrial outer membrane enzyme glycerol-3-phosphate acyltransferase esterifies an acyl-group to the sn-1 position of sn-glycerol 3-phosphate to form 1-acyl-sn-glycerol 3-phosphate (lysophosphatidic acid or LPA). Third, the enzyme 1-acyl-sn-glycerol-3-phosphate acyltransferase converts LPA into phosphatidic acid (PA or 1,2-diacyl-sn-glycerol 3-phosphate) by esterifying an acyl-group to the sn-2 position of the glycerol backbone. PA is then transferred to the inner mitochondrial membrane to continue cardiolipin synthesis. Fourth, magnesium-dependent phosphatidate cytidylyltransferase catalyzes the conversion of PA into CDP-diacylglycerol. Fifth, CDP-diacylglycerol--glycerol-3-phosphate 3-phosphatidyltransferase synthesizes phosphatidylglycerophosphate (PGP). Sixth, phosphatidylglycerophosphatase and protein-tyrosine phosphatase dephosphorylates PGP to form phosphatidylglycerol (PG). Last, cardiolipin synthase catalyzes the synthesis of cardiolipin by transferring a phosphatidyl group from a second CDP-diacylglycerol to PG. It requires a divalent metal cation cofactor.

Proteins:
Glycerol-3-phosphate dehydrogenase [NAD(+)], cytoplasmic (GPD1, P21695); 1-Acyl-sn-glycerol-3-phosphate acyltransferase epsilon (AGPAT5, Q9NUQ2); Phosphatidate cytidylyltransferase 2 (CDS2, O95674); CDP-diacylglycerol--glycerol-3-phosphate 3-phosphatidyltransferase, mitochondrial (PGS1, Q32NB8); Phosphatidylglycerophosphatase and protein-tyrosine phosphatase 1 (PTPMT1, Q8WUK0); Cardiolipin synthase (CRLS1, Q9UJA2); Glycerol-3-phosphate acyltransferase

Genes in the diagram:
GPAM

Metabolites:
Anteisoheptadecanoyl-CoA; CDP-DG(i-12:0/a-17:0); CDP-DG(i-24:0/a-17:0); Coenzyme A; Cytidine monophosphate; Cytidine triphosphate; Dihydroxyacetone phosphate; Glycerol 3-phosphate; Hydrogen Ion; Isododecanoyl-CoA; LysoPA(i-12:0/0:0); NAD; NADH; PA(i-12:0/a-17:0); PG(16:0/16:0); PGP(i-12:0/a-17:0); Phosphate; Pyrophosphate; Water

Reactions among these elements:
1. Dihydroxyacetone phosphate + NADH => Glycerol 3-phosphate + NAD; enzyme: Glycerol-3-phosphate dehydrogenase [NAD(+)], cytoplasmic (GPD1)
2. Isododecanoyl-CoA + Glycerol 3-phosphate => Coenzyme A + LysoPA(i-12:0/0:0); enzyme: Glycerol-3-phosphate acyltransferase (GPAM)
3. LysoPA(i-12:0/0:0) + Anteisoheptadecanoyl-CoA => PA(i-12:0/a-17:0) + Coenzyme A; enzyme: 1-Acyl-sn-glycerol-3-phosphate acyltransferase epsilon (AGPAT5)
4. Cytidine triphosphate + PA(i-12:0/a-17:0) => Pyrophosphate + CDP-DG(i-12:0/a-17:0); enzyme: Phosphatidate cytidylyltransferase 2 (CDS2)
5. CDP-DG(i-12:0/a-17:0) + Glycerol 3-phosphate => PGP(i-12:0/a-17:0) + Cytidine monophosphate; enzyme: CDP-diacylglycerol--glycerol-3-phosphate 3-phosphatidyltransferase, mitochondrial (PGS1)

References:
PMID 16678169, PMID 21173190, PMID 22409430, PMID 16460752, PMID 24549054, PMID 7772607, PMID 14702039, PMID 17974005